Transport, periplasmatic in Escherichia coli KTE67 (part 2 of 6)
Subsystem of AGORA2 Escherichia coli KTE67, a genome-scale metabolic model of Escherichia coli KTE67, version 2.01. It holds 1140 reactions.

reaction | equation | compartment | EC | gene rule | PMID
AKGt2rpp: 2-oxoglutarate reversible transport via symport, periplasmatic | 2-Oxoglutarate [periplasm] + H+ [periplasm] ⇌ 2-Oxoglutarate [cytosol] + H+ [cytosol] | several | - | - | -
ALAASPtex: L-alanyl-L-aspartate diffusion extracellular to periplasm | L-alanyl-L-aspartate [extracellular space] ⇌ L-alanyl-L-aspartate [periplasm] | several | - | - | -
ALAASPabcpp: L-alanyl-L-aspartate transport via ABC system, periplasmatic | L-alanyl-L-aspartate [periplasm] + ATP [cytosol] + H2O [cytosol] → ADP [cytosol] + L-alanyl-L-aspartate [cytosol] + H+ [cytosol] + phosphate [cytosol] | several | - | - | -
ALAGLNtex: L-alanyl-L-glutamine diffusion extracellular to periplasm | L-alanyl-L-glutamine [extracellular space] ⇌ L-alanyl-L-glutamine [periplasm] | several | - | - | -
ALAGLNabcpp: L-alanyl-L-glutamine transport via ABC system, periplasmatic | L-alanyl-L-glutamine [periplasm] + ATP [cytosol] + H2O [cytosol] → ADP [cytosol] + L-alanyl-L-glutamine [cytosol] + H+ [cytosol] + phosphate [cytosol] | several | - | - | -
ALAGLUtex: L-alanyl-L-glutamate diffusion extracellular to periplasm | L-alanyl-L-glutamate [extracellular space] ⇌ L-alanyl-L-glutamate [periplasm] | several | - | - | -
ALAGLUabcpp: L-alanyl-L-glutamate transport via ABC system, periplasmatic | L-alanyl-L-glutamate [periplasm] + ATP [cytosol] + H2O [cytosol] → ADP [cytosol] + L-alanyl-L-glutamate [cytosol] + H+ [cytosol] + phosphate [cytosol] | several | - | - | -
ALAGLYtex: L-alanylglycine diffusion extracellular to periplasm | L-alanylglycine [extracellular space] ⇌ L-alanylglycine [periplasm] | several | - | - | -
ALAGLYabcpp: L-alanylglycine transport via ABC system, periplasmatic | L-alanylglycine [periplasm] + ATP [cytosol] + H2O [cytosol] → ADP [cytosol] + L-alanylglycine [cytosol] + H+ [cytosol] + phosphate [cytosol] | several | - | - | -
ALAHIStex: L-alanyl-L-histidine diffusion extracellular to periplasm | L-alanyl-L-histidine [extracellular space] ⇌ L-alanyl-L-histidine [periplasm] | several | - | - | -
ALAHISabcpp: L-alanyl-L-histidine transport via ABC system, periplasmatic | L-alanyl-L-histidine [periplasm] + ATP [cytosol] + H2O [cytosol] → ADP [cytosol] + L-alanyl-L-histidine [cytosol] + H+ [cytosol] + phosphate [cytosol] | several | - | - | -
ALALEUtex: L-alanyl-L-leucine diffusion extracellular to periplasm | L-alanyl-L-leucine [extracellular space] ⇌ L-alanyl-L-leucine [periplasm] | several | - | - | -
ALALEUabcpp: L-alanyl-L-leucine transport via ABC system, periplasmatic | L-alanyl-L-leucine [periplasm] + ATP [cytosol] + H2O [cytosol] → ADP [cytosol] + L-alanyl-L-leucine [cytosol] + H+ [cytosol] + phosphate [cytosol] | several | - | - | -
ALATHRtex: L-alanyl-L-threonine diffusion extracellular to periplasm | L-alanyl-L-threonine [extracellular space] ⇌ L-alanyl-L-threonine [periplasm] | several | - | - | -
ALATHRabcpp: L-alanyl-L-threonine transport via ABC system, periplasmatic | L-alanyl-L-threonine [periplasm] + ATP [cytosol] + H2O [cytosol] → ADP [cytosol] + L-alanyl-L-threonine [cytosol] + H+ [cytosol] + phosphate [cytosol] | several | - | - | -
ALA_Dtex: D-alanine diffusion extracellular to periplasm | D-alanine [extracellular space] ⇌ D-alanine [periplasm] | several | - | - | -
DALAt2rpp: D-Alanine Transport via Proton Symport, periplasmatic | D-alanine [periplasm] + H+ [periplasm] ⇌ D-alanine [cytosol] + H+ [cytosol] | several | - | - | -
ALA_Ltex: L-alanine diffusion extracellular to periplasm | L-alanine [extracellular space] ⇌ L-alanine [periplasm] | several | - | - | -
ALAPAT4tepp: Transport of Alanine via Pat4, periplasmatic | L-alanine [periplasm] ⇌ L-alanine [cytosol] | several | - | - | -
ALAt2pp: L-alanine transport in via proton symport, periplasmatic | L-alanine [periplasm] + H+ [periplasm] → L-alanine [cytosol] + H+ [cytosol] | several | - | - | -
ALLTNtex: Allantoin diffusion extracellular to periplasm | Allantoin [extracellular space] ⇌ Allantoin [periplasm] | several | - | - | -
ALLTNt2rpp: Allatoin transport in via proton symport, periplasmatic | Allantoin [periplasm] + H+ [periplasm] ⇌ Allantoin [cytosol] + H+ [cytosol] | several | - | - | -
ALPZ_4OH_GLCtex: 4-Hydroxyalprazolam Glucuronide diffusion extracellular to periplasm | 4-Hydroxyalprazolam Glucuronide [extracellular space] ⇌ 4-Hydroxyalprazolam Glucuronide [periplasm] | several | - | - | -
ALPZ_4OH_GLCt2pp: Glucuronate transport in via proton symport 4-Hydroxyalprazolam Glucuronide, periplasmatic | 4-Hydroxyalprazolam Glucuronide [periplasm] + H+ [periplasm] → 4-Hydroxyalprazolam Glucuronide [cytosol] + H+ [cytosol] | several | - | - | -
ALPZ_4OHtepp: beta-glucuronidase reaction product export 4-Hydroxyalprazolam, periplasmatic | 4-Hydroxyalprazolam [cytosol] → 4-Hydroxyalprazolam [periplasm] | several | - | - | -
ALPZ_4OHtex: 4-Hydroxyalprazolam diffusion extracellular to periplasm | 4-Hydroxyalprazolam [extracellular space] ⇌ 4-Hydroxyalprazolam [periplasm] | several | - | - | -
ALPZ_AOH_GLCtex: Alpha-Hydroxyalprazolam Glucuronide diffusion extracellular to periplasm | Alpha-Hydroxyalprazolam Glucuronide [extracellular space] ⇌ Alpha-Hydroxyalprazolam Glucuronide [periplasm] | several | - | - | -
ALPZ_AOH_GLCt2pp: Glucuronate transport in via proton symport Alpha-Hydroxyalprazolam Glucuronide, periplasmatic | Alpha-Hydroxyalprazolam Glucuronide [periplasm] + H+ [periplasm] → Alpha-Hydroxyalprazolam Glucuronide [cytosol] + H+ [cytosol] | several | - | - | -
ALPZ_AOHtepp: beta-glucuronidase reaction product export Alpha-Hydroxyalprazolam, periplasmatic | Alpha-Hydroxyalprazolam [cytosol] → Alpha-Hydroxyalprazolam [periplasm] | several | - | - | -
ALPZ_AOHtex: Alpha-Hydroxyalprazolam diffusion extracellular to periplasm | Alpha-Hydroxyalprazolam [extracellular space] ⇌ Alpha-Hydroxyalprazolam [periplasm] | several | - | - | -
AM14_GLCtex: Desmethylalfentanil Glucuronide (AM14 Glucuronide) diffusion extracellular to periplasm | Desmethylalfentanil Glucuronide (AM14 Glucuronide) [extracellular space] ⇌ Desmethylalfentanil Glucuronide (AM14 Glucuronide) [periplasm] | several | - | - | -
AM14_GLCt2pp: Glucuronate transport in via proton symport Desmethylalfentanil Glucuronide (AM14 Glucuronide), periplasmatic | Desmethylalfentanil Glucuronide (AM14 Glucuronide) [periplasm] + H+ [periplasm] → Desmethylalfentanil Glucuronide (AM14 Glucuronide) [cytosol] + H+ [cytosol] | several | - | - | -
AM14tepp: beta-glucuronidase reaction product export Desmethylalfentanil (AM14), periplasmatic | Desmethylalfentanil (AM14) [cytosol] → Desmethylalfentanil (AM14) [periplasm] | several | - | - | -
AM14tex: Desmethylalfentanil (AM14) diffusion extracellular to periplasm | Desmethylalfentanil (AM14) [extracellular space] ⇌ Desmethylalfentanil (AM14) [periplasm] | several | - | - | -
AM1CCStepp: beta-glucuronidase reaction product export AM1c (cyclosporine), periplasmatic | AM1c (cyclosporine) [cytosol] → AM1c (cyclosporine) [periplasm] | several | - | - | -
AM1CCStex: AM1c (cyclosporine) diffusion extracellular to periplasm | AM1c (cyclosporine) [extracellular space] ⇌ AM1c (cyclosporine) [periplasm] | several | - | - | -
AM1CGLCtex: AM1c-glucuronide (cyclosporine) diffusion extracellular to periplasm | AM1c-glucuronide (cyclosporine) [extracellular space] ⇌ AM1c-glucuronide (cyclosporine) [periplasm] | several | - | - | -
AM1CGLCt2pp: Glucuronate transport in via proton symport AM1c-glucuronide (cyclosporine), periplasmatic | AM1c-glucuronide (cyclosporine) [periplasm] + H+ [periplasm] → AM1c-glucuronide (cyclosporine) [cytosol] + H+ [cytosol] | several | - | - | -
AM5_GLCtex: N-(4-Hydroxyphenyl)Propanamide Glucuronide (AM5 Glucuronide) diffusion extracellular to periplasm | N-(4-Hydroxyphenyl)Propanamide Glucuronide (AM5 Glucuronide) [extracellular space] ⇌ N-(4-Hydroxyphenyl)Propanamide Glucuronide (AM5 Glucuronide) [periplasm] | several | - | - | -
AM5_GLCt2pp: Glucuronate transport in via proton symport N-(4-Hydroxyphenyl)Propanamide Glucuronide (AM5 Glucuronide), periplasmatic | N-(4-Hydroxyphenyl)Propanamide Glucuronide (AM5 Glucuronide) [periplasm] + H+ [periplasm] → N-(4-Hydroxyphenyl)Propanamide Glucuronide (AM5 Glucuronide) [cytosol] + H+ [cytosol] | several | - | - | -
AM5tepp: beta-glucuronidase reaction product export N-(4-Hydroxyphenyl)Propanamide (AM5), periplasmatic | N-(4-Hydroxyphenyl)Propanamide (AM5) [cytosol] → N-(4-Hydroxyphenyl)Propanamide (AM5) [periplasm] | several | - | - | -
AM5tex: N-(4-Hydroxyphenyl)Propanamide (AM5) diffusion extracellular to periplasm | N-(4-Hydroxyphenyl)Propanamide (AM5) [extracellular space] ⇌ N-(4-Hydroxyphenyl)Propanamide (AM5) [periplasm] | several | - | - | -
AM6_GLCtex: Desmethylnoralfentanil Glucuronide (AM6 Glucuronide) diffusion extracellular to periplasm | Desmethylnoralfentanil Glucuronide (AM6 Glucuronide) [extracellular space] ⇌ Desmethylnoralfentanil Glucuronide (AM6 Glucuronide) [periplasm] | several | - | - | -
AM6_GLCt2pp: Glucuronate transport in via proton symport Desmethylnoralfentanil Glucuronide (AM6 Glucuronide), periplasmatic | Desmethylnoralfentanil Glucuronide (AM6 Glucuronide) [periplasm] + H+ [periplasm] → Desmethylnoralfentanil Glucuronide (AM6 Glucuronide) [cytosol] + H+ [cytosol] | several | - | - | -
AM6tepp: beta-glucuronidase reaction product export Desmethylnoralfentanil (AM6), periplasmatic | Desmethylnoralfentanil (AM6) [cytosol] → Desmethylnoralfentanil (AM6) [periplasm] | several | - | - | -
AM6tex: Desmethylnoralfentanil (AM6) diffusion extracellular to periplasm | Desmethylnoralfentanil (AM6) [extracellular space] ⇌ Desmethylnoralfentanil (AM6) [periplasm] | several | - | - | -
AMIO_C_GLCtex: Carboxylamiodarone Glucuronide (M19) diffusion extracellular to periplasm | Carboxylamiodarone Glucuronide (M19) [extracellular space] ⇌ Carboxylamiodarone Glucuronide (M19) [periplasm] | several | - | - | -
AMIO_C_GLCt2pp: Glucuronate transport in via proton symport Carboxylamiodarone Glucuronide (M19), periplasmatic | Carboxylamiodarone Glucuronide (M19) [periplasm] + H+ [periplasm] → Carboxylamiodarone Glucuronide (M19) [cytosol] + H+ [cytosol] | several | - | - | -
AMIO_Ctepp: beta-glucuronidase reaction product export Carboxylamiodarone (M12), periplasmatic | Carboxylamiodarone (M12) [cytosol] → Carboxylamiodarone (M12) [periplasm] | several | - | - | -
AMIO_Ctex: Carboxylamiodarone (M12) diffusion extracellular to periplasm | Carboxylamiodarone (M12) [extracellular space] ⇌ Carboxylamiodarone (M12) [periplasm] | several | - | - | -
AMIO_GLCtex: Amiodarone Glucuronide (M16) diffusion extracellular to periplasm | Amiodarone Glucuronide (M16) [extracellular space] ⇌ Amiodarone Glucuronide (M16) [periplasm] | several | - | - | -
AMIO_GLCt2pp: Glucuronate transport in via proton symport Amiodarone Glucuronide (M16), periplasmatic | Amiodarone Glucuronide (M16) [periplasm] + H+ [periplasm] → Amiodarone Glucuronide (M16) [cytosol] + H+ [cytosol] | several | - | - | -
AMIOtepp: beta-glucuronidase reaction product export Amiodarone, periplasmatic | Amiodarone [cytosol] → Amiodarone [periplasm] | several | - | - | -
AMIOtex: Amiodarone diffusion extracellular to periplasm | Amiodarone [extracellular space] ⇌ Amiodarone [periplasm] | several | - | - | -
AMNTD_M6_GLCtex: Amantadine M6 Glucuronide diffusion extracellular to periplasm | Amantadine M6 Glucuronide [extracellular space] ⇌ Amantadine M6 Glucuronide [periplasm] | several | - | - | -
AMNTD_M6_GLCt2pp: Glucuronate transport in via proton symport Amantadine M6 Glucuronide, periplasmatic | Amantadine M6 Glucuronide [periplasm] + H+ [periplasm] → Amantadine M6 Glucuronide [cytosol] + H+ [cytosol] | several | - | - | -
AMNTD_M6tepp: beta-glucuronidase reaction product export Oxidation Product Of M3 M6, periplasmatic | Oxidation Product Of M3 M6 [cytosol] → Oxidation Product Of M3 M6 [periplasm] | several | - | - | -
AMNTD_M6tex: Oxidation Product Of M3 M6 diffusion extracellular to periplasm | Oxidation Product Of M3 M6 [extracellular space] ⇌ Oxidation Product Of M3 M6 [periplasm] | several | - | - | -
AMN_B_GLY_GLCtex: 4-Aminobenzoylglycine Glucuronide diffusion extracellular to periplasm | 4-Aminobenzoylglycine Glucuronide [extracellular space] ⇌ 4-Aminobenzoylglycine Glucuronide [periplasm] | several | - | - | -
AMN_B_GLY_GLCt2pp: Glucuronate transport in via proton symport 4-Aminobenzoylglycine Glucuronide, periplasmatic | 4-Aminobenzoylglycine Glucuronide [periplasm] + H+ [periplasm] → 4-Aminobenzoylglycine Glucuronide [cytosol] + H+ [cytosol] | several | - | - | -
AMN_B_GLYtepp: beta-glucuronidase reaction product export 4-Aminobenzoylglycine, periplasmatic | 4-Aminobenzoylglycine [cytosol] → 4-Aminobenzoylglycine [periplasm] | several | - | - | -
AMN_B_GLYtex: 4-Aminobenzoylglycine diffusion extracellular to periplasm | 4-Aminobenzoylglycine [extracellular space] ⇌ 4-Aminobenzoylglycine [periplasm] | several | - | - | -
ARAB_Ltex: L-arabinose diffusion extracellular to periplasm | L-arabinose [extracellular space] ⇌ L-arabinose [periplasm] | several | - | - | -
ARBabcpp: L-arabinose transport via ABC system, periplasmatic | L-arabinose [periplasm] + ATP [cytosol] + H2O [cytosol] → ADP [cytosol] + L-arabinose [cytosol] + H+ [cytosol] + phosphate [cytosol] | several | 3.6.3.17 | - | -
ARBTtex: Arbutin diffusion extracellular to periplasm | Arbutin [extracellular space] ⇌ Arbutin [periplasm] | several | - | - | -
ARBTptspp: arbutin transport via PEP:Pyr PTS, periplasmatic | Arbutin [periplasm] + Phosphoenolpyruvate [cytosol] → Arbutin 6-phosphate [cytosol] + Pyruvate [cytosol] | several | - | - | -
ARG_Ltex: L-arginine diffusion extracellular to periplasm | L-arginine [extracellular space] ⇌ L-arginine [periplasm] | several | - | - | -
r1667pp: Y+Lat2 Utilized Transport, periplasmatic | L-arginine [periplasm] + Ornithine [cytosol] ⇌ L-arginine [cytosol] + Ornithine [periplasm] | several | - | - | -
ORNabcpp: ornithine transport via ABC system, periplasmatic | ATP [cytosol] + H2O [cytosol] + Ornithine [periplasm] → ADP [cytosol] + H+ [cytosol] + Ornithine [cytosol] + phosphate [cytosol] | several | 3.6.3.21 | - | -
PTRCORNt7pp: putrescine/ornithine antiporter, periplasmatic | Ornithine [cytosol] + Putrescine [periplasm] ⇌ Ornithine [periplasm] + Putrescine [cytosol] | several | - | - | -
ORNtex: Ornithine diffusion extracellular to periplasm | Ornithine [extracellular space] ⇌ Ornithine [periplasm] | several | - | - | -
PTRCtex2pp: putrescine excretion (cytosol to extracellular), periplasmatic | Putrescine [cytosol] → Putrescine [periplasm] | several | - | - | -
PTRCabcpp: Putrescine-ABC transport, periplasmatic | ATP [cytosol] + H2O [cytosol] + Putrescine [periplasm] → ADP [cytosol] + H+ [cytosol] + phosphate [cytosol] + Putrescine [cytosol] | several | 3.6.3.31 | - | -
PTRCt2pp: putrescine transport in via proton symport, periplasmatic | H+ [periplasm] + Putrescine [periplasm] → H+ [cytosol] + Putrescine [cytosol] | several | - | - | -
PTRCtex: Putrescine diffusion extracellular to periplasm | Putrescine [extracellular space] ⇌ Putrescine [periplasm] | several | - | - | -
ASN_Ltex: L-asparagine diffusion extracellular to periplasm | L-asparagine [extracellular space] ⇌ L-asparagine [periplasm] | several | - | - | -
ASNt2rpp: L-asparagine reversible transport via proton symport, periplasmatic | L-asparagine [periplasm] + H+ [periplasm] ⇌ L-asparagine [cytosol] + H+ [cytosol] | several | - | - | -
ASP_Ltex: L-aspartate diffusion extracellular to periplasm | L-aspartate [extracellular space] ⇌ L-aspartate [periplasm] | several | - | - | -
ASPabcpp: L-aspartate transport via ABC system, periplasmatic | L-aspartate [periplasm] + ATP [cytosol] + H2O [cytosol] → ADP [cytosol] + L-aspartate [cytosol] + H+ [cytosol] + phosphate [cytosol] | several | 3.6.3.21 | - | -
ASPt2_2ipp: Aspartate transport via proton symport (2 H) irreversible, periplasmatic | L-aspartate [periplasm] + 2 H+ [periplasm] → L-aspartate [cytosol] + 2 H+ [cytosol] | several | - | - | -
ASPt2_3pp: L-asparate transport via proton symport (3 H), periplasmatic | L-aspartate [periplasm] + 3 H+ [periplasm] → L-aspartate [cytosol] + 3 H+ [cytosol] | several | - | - | -
ATVACIDtepp: beta-glucuronidase reaction product export atorvastatin-acid, periplasmatic | atorvastatin-acid [cytosol] → atorvastatin-acid [periplasm] | several | - | - | -
ATVACIDtex: atorvastatin-acid diffusion extracellular to periplasm | atorvastatin-acid [extracellular space] ⇌ atorvastatin-acid [periplasm] | several | - | - | -
ATVACYLGLUCtex: atorvastatin-acyl-glucuronide / G2 diffusion extracellular to periplasm | atorvastatin-acyl-glucuronide / G2 [extracellular space] ⇌ atorvastatin-acyl-glucuronide / G2 [periplasm] | several | - | - | -
ATVACYLGLUCt2pp: Glucuronate transport in via proton symport atorvastatin-acyl-glucuronide / G2, periplasmatic | atorvastatin-acyl-glucuronide / G2 [periplasm] + H+ [periplasm] → atorvastatin-acyl-glucuronide / G2 [cytosol] + H+ [cytosol] | several | - | - | -
ATVETHGLUCtex: atorvastatin-ether-glucuronide -G1 diffusion extracellular to periplasm | atorvastatin-ether-glucuronide -G1 [extracellular space] ⇌ atorvastatin-ether-glucuronide -G1 [periplasm] | several | - | - | -
ATVETHGLUCt2pp: Glucuronate transport in via proton symport atorvastatin-ether-glucuronide -G1, periplasmatic | atorvastatin-ether-glucuronide -G1 [periplasm] + H+ [periplasm] → atorvastatin-ether-glucuronide -G1 [cytosol] + H+ [cytosol] | several | - | - | -
ATVLACGLUCtex: atorvastatin-lactone-ether-glucuronide / G3 diffusion extracellular to periplasm | atorvastatin-lactone-ether-glucuronide / G3 [extracellular space] ⇌ atorvastatin-lactone-ether-glucuronide / G3 [periplasm] | several | - | - | -
ATVLACGLUCt2pp: Glucuronate transport in via proton symport atorvastatin-lactone-ether-glucuronide / G3, periplasmatic | atorvastatin-lactone-ether-glucuronide / G3 [periplasm] + H+ [periplasm] → atorvastatin-lactone-ether-glucuronide / G3 [cytosol] + H+ [cytosol] | several | - | - | -
ATVLACtepp: beta-glucuronidase reaction product export atorvastatin-lactone, periplasmatic | atorvastatin-lactone [cytosol] → atorvastatin-lactone [periplasm] | several | - | - | -
ATVLACtex: atorvastatin-lactone diffusion extracellular to periplasm | atorvastatin-lactone [extracellular space] ⇌ atorvastatin-lactone [periplasm] | several | - | - | -
BHPM_GLCtex: Bis-(P-Hydroxy-Phenyl)-Pyridyl-2-Methane Glucuronide diffusion extracellular to periplasm | Bis-(P-Hydroxy-Phenyl)-Pyridyl-2-Methane Glucuronide [extracellular space] ⇌ Bis-(P-Hydroxy-Phenyl)-Pyridyl-2-Methane Glucuronide [periplasm] | several | - | - | -
BHPM_GLCt2pp: Glucuronate transport in via proton symport Bis-(P-Hydroxy-Phenyl)-Pyridyl-2-Methane Glucuronide, periplasmatic | Bis-(P-Hydroxy-Phenyl)-Pyridyl-2-Methane Glucuronide [periplasm] + H+ [periplasm] → Bis-(P-Hydroxy-Phenyl)-Pyridyl-2-Methane Glucuronide [cytosol] + H+ [cytosol] | several | - | - | -
BHPMtepp: beta-glucuronidase reaction product export (Bis-(P-Hydroxyphenyl)-Pyridyl-2-Methane, periplasmatic | (Bis-(P-Hydroxyphenyl)-Pyridyl-2-Methane [cytosol] → (Bis-(P-Hydroxyphenyl)-Pyridyl-2-Methane [periplasm] | several | - | - | -
BHPMtex: (Bis-(P-Hydroxyphenyl)-Pyridyl-2-Methane diffusion extracellular to periplasm | (Bis-(P-Hydroxyphenyl)-Pyridyl-2-Methane [extracellular space] ⇌ (Bis-(P-Hydroxyphenyl)-Pyridyl-2-Methane [periplasm] | several | - | - | -
BILR_355tepp: beta-glucuronidase reaction product export BILR 355, periplasmatic | BILR 355 [cytosol] → BILR 355 [periplasm] | several | - | - | -
BILR_355tex: BILR 355 diffusion extracellular to periplasm | BILR 355 [extracellular space] ⇌ BILR 355 [periplasm] | several | - | - | -
BILR_M10tex: BILR M10 diffusion extracellular to periplasm | BILR M10 [extracellular space] ⇌ BILR M10 [periplasm] | several | - | - | -
BILR_M10t2pp: Glucuronate transport in via proton symport BILR M10, periplasmatic | BILR M10 [periplasm] + H+ [periplasm] → BILR M10 [cytosol] + H+ [cytosol] | several | - | - | -
BILR_M12tex: BILR M12 diffusion extracellular to periplasm | BILR M12 [extracellular space] ⇌ BILR M12 [periplasm] | several | - | - | -
BILR_M12t2pp: Glucuronate transport in via proton symport BILR M12, periplasmatic | BILR M12 [periplasm] + H+ [periplasm] → BILR M12 [cytosol] + H+ [cytosol] | several | - | - | -
BILR_M14tepp: beta-glucuronidase reaction product export BILR M14, periplasmatic | BILR M14 [cytosol] → BILR M14 [periplasm] | several | - | - | -
BILR_M14tex: BILR M14 diffusion extracellular to periplasm | BILR M14 [extracellular space] ⇌ BILR M14 [periplasm] | several | - | - | -
BILR_M15tex: BILR M15 diffusion extracellular to periplasm | BILR M15 [extracellular space] ⇌ BILR M15 [periplasm] | several | - | - | -
BILR_M15t2pp: Glucuronate transport in via proton symport BILR M15, periplasmatic | BILR M15 [periplasm] + H+ [periplasm] → BILR M15 [cytosol] + H+ [cytosol] | several | - | - | -
BILR_M16tex: BILR M16 diffusion extracellular to periplasm | BILR M16 [extracellular space] ⇌ BILR M16 [periplasm] | several | - | - | -
BILR_M16t2pp: Glucuronate transport in via proton symport BILR M16, periplasmatic | BILR M16 [periplasm] + H+ [periplasm] → BILR M16 [cytosol] + H+ [cytosol] | several | - | - | -
BILR_M7tepp: beta-glucuronidase reaction product export BILR M7, periplasmatic | BILR M7 [cytosol] → BILR M7 [periplasm] | several | - | - | -
BILR_M7tex: BILR M7 diffusion extracellular to periplasm | BILR M7 [extracellular space] ⇌ BILR M7 [periplasm] | several | - | - | -
BSN_GLCtex: Bosentan Glucuronide diffusion extracellular to periplasm | Bosentan Glucuronide [extracellular space] ⇌ Bosentan Glucuronide [periplasm] | several | - | - | -
BSN_GLCt2pp: Glucuronate transport in via proton symport Bosentan Glucuronide, periplasmatic | Bosentan Glucuronide [periplasm] + H+ [periplasm] → Bosentan Glucuronide [cytosol] + H+ [cytosol] | several | - | - | -
BSNtepp: beta-glucuronidase reaction product export Bosentan, periplasmatic | Bosentan [cytosol] → Bosentan [periplasm] | several | - | - | -
BSNtex: Bosentan diffusion extracellular to periplasm | Bosentan [extracellular space] ⇌ Bosentan [periplasm] | several | - | - | -
BTNtex: Biotin diffusion extracellular to periplasm | Biotin [extracellular space] ⇌ Biotin [periplasm] | several | - | - | -
BTNT5rpp: Biotin uptake via permease (reversible), periplasmatic | Biotin [periplasm] ⇌ Biotin [cytosol] | several | - | - | -
BUTSO3tex: butanesulfonate diffusion extracellular to periplasm | butanesulfonate [extracellular space] ⇌ butanesulfonate [periplasm] | several | - | - | -
BUTSO3abcpp: butanesulfonate transport via ABC system, periplasmatic | ATP [cytosol] + butanesulfonate [periplasm] + H2O [cytosol] → ADP [cytosol] + butanesulfonate [cytosol] + H+ [cytosol] + phosphate [cytosol] | several | - | - | -
BUTtex: butyrate diffusion extracellular to periplasm | Butyrate [extracellular space] ⇌ Butyrate [periplasm] | several | - | - | -
BUTt2rpp: Butyrate Transport via Proton Symport, Reversible, periplasmatic | Butyrate [periplasm] + H+ [periplasm] ⇌ Butyrate [cytosol] + H+ [cytosol] | several | - | - | -
BZAMt2rpp: Benzamide transport via proton symport, periplasm | Benzamide [periplasm] + H+ [periplasm] ⇌ Benzamide [cytosol] + H+ [cytosol] | several | - | - | -
BZ_GLCtex: Benzoic Acid Glucuronide diffusion extracellular to periplasm | Benzoic Acid Glucuronide [extracellular space] ⇌ Benzoic Acid Glucuronide [periplasm] | several | - | - | -
BZ_GLCt2pp: Glucuronate transport in via proton symport Benzoic Acid Glucuronide, periplasmatic | Benzoic Acid Glucuronide [periplasm] + H+ [periplasm] → Benzoic Acid Glucuronide [cytosol] + H+ [cytosol] | several | - | - | -
BZtepp: beta-glucuronidase reaction product export Benzoate, periplasmatic | benzoate [cytosol] → benzoate [periplasm] | several | - | - | -
BZtex: benzoate diffusion extracellular to periplasm | benzoate [extracellular space] ⇌ benzoate [periplasm] | several | - | - | -
C02528tex: chenodeoxycholate diffusion extracellular to periplasm | chenodeoxycholate [extracellular space] ⇌ chenodeoxycholate [periplasm] | several | - | - | -
BIACt2pp: Bile acid transport, chenodeoxycholate, periplasmatic | chenodeoxycholate [periplasm] + H+ [periplasm] ⇌ chenodeoxycholate [cytosol] + H+ [cytosol] | several | - | - | -
CA2tex: calcium(2+) diffusion extracellular to periplasm | calcium(2+) [extracellular space] ⇌ calcium(2+) [periplasm] | several | 3.6.3.8 | - | -
CAt4ipp: Calcium transport via proton antiport, irreversible, periplasmatic | calcium(2+) [periplasm] + H+ [cytosol] → calcium(2+) [cytosol] + H+ [periplasm] | several | - | - | -
CARIBUPGLU_Stex: S-carboxy ibuprofen glucuronide diffusion extracellular to periplasm | S-carboxy ibuprofen glucuronide [extracellular space] ⇌ S-carboxy ibuprofen glucuronide [periplasm] | several | - | - | -
CARIBUPGLU_St2pp: Glucuronate transport in via proton symport (in),S-carboxy ibuprofen glucuronide, periplasmatic | S-carboxy ibuprofen glucuronide [periplasm] + H+ [periplasm] → S-carboxy ibuprofen glucuronide [cytosol] + H+ [cytosol] | several | - | - | -
CARIBUP_Stepp: beta-glucuronidase reaction product export,S-carboxy ibuprofen, periplasmatic | S-carboxy ibuprofen [cytosol] → S-carboxy ibuprofen [periplasm] | several | - | - | -
CARIBUP_Stex: S-carboxy ibuprofen diffusion extracellular to periplasm | S-carboxy ibuprofen [extracellular space] ⇌ S-carboxy ibuprofen [periplasm] | several | - | - | -
CBL1tex: Cob(I)alamin diffusion extracellular to periplasm | Cob(I)alamin [extracellular space] ⇌ Cob(I)alamin [periplasm] | several | - | - | -
CBL1abcpp: Cob(1)alamin transport via ABC system, periplasmatic | ATP [cytosol] + Cob(I)alamin [periplasm] + H2O [cytosol] → ADP [cytosol] + Cob(I)alamin [cytosol] + H+ [cytosol] + phosphate [cytosol] | several | 3.6.3.33 | - | -
CBl1tepp: Cobalamin secretion, periplasmatic | Cob(I)alamin [cytosol] → Cob(I)alamin [periplasm] | several | - | - | -
CBL2tex: Cob(II)alamin diffusion extracellular to periplasm | Cob(II)alamin [extracellular space] ⇌ Cob(II)alamin [periplasm] | several | - | - | -
CBL2abcpp: Cob(II)alamin transport via ABC system, periplasmatic | ATP [cytosol] + Cob(II)alamin [periplasm] + H2O [cytosol] → ADP [cytosol] + Cob(II)alamin [cytosol] + H+ [cytosol] + phosphate [cytosol] | several | - | - | -
CBZ_GLCtex: Carbamazepine Glucuronide diffusion extracellular to periplasm | Carbamazepine Glucuronide [extracellular space] ⇌ Carbamazepine Glucuronide [periplasm] | several | - | - | -
CBZ_GLCt2pp: Glucuronate transport in via proton symport Carbamazepine Glucuronide, periplasmatic | Carbamazepine Glucuronide [periplasm] + H+ [periplasm] → Carbamazepine Glucuronide [cytosol] + H+ [cytosol] | several | - | - | -
CBZtepp: beta-glucuronidase reaction product export Carbamazepine, periplasmatic | Carbamazepine [cytosol] → Carbamazepine [periplasm] | several | - | - | -
CBZtex: Carbamazepine diffusion extracellular to periplasm | Carbamazepine [extracellular space] ⇌ Carbamazepine [periplasm] | several | - | - | -
CD2abc1pp: cadmium transport out via ABC system, periplasmatic | ATP [cytosol] + Cadmium [cytosol] + H2O [cytosol] → ADP [cytosol] + Cadmium [periplasm] + H+ [cytosol] + phosphate [cytosol] | several | - | - | -
CD2tex: Cadmium diffusion extracellular to periplasm | Cadmium [extracellular space] ⇌ Cadmium [periplasm] | several | - | - | -
CD6168_GLCtex: CD6168 Glucuronide diffusion extracellular to periplasm | CD6168 Glucuronide [extracellular space] ⇌ CD6168 Glucuronide [periplasm] | several | - | - | -
CD6168_GLCt2pp: Glucuronate transport in via proton symport CD6168 Glucuronide, periplasmatic | CD6168 Glucuronide [periplasm] + H+ [periplasm] → CD6168 Glucuronide [cytosol] + H+ [cytosol] | several | - | - | -
CD6168tepp: beta-glucuronidase reaction product export CD6168, periplasmatic | CD6168 [cytosol] → CD6168 [periplasm] | several | - | - | -
CD6168tex: CD6168 diffusion extracellular to periplasm | CD6168 [extracellular space] ⇌ CD6168 [periplasm] | several | - | - | -
CELLBtex: cellobiose diffusion extracellular to periplasm | cellobiose [extracellular space] ⇌ cellobiose [periplasm] | several | - | - | -
CELBptspp: cellobiose transport via PEPPyr PTS, periplasmatic | cellobiose [periplasm] + Phosphoenolpyruvate [cytosol] → 6-Phospho-beta-D-glucosyl-(1,4)-D-glucose [cytosol] + Pyruvate [cytosol] | several | - | - | -
CGLYtex: L-cysteinylglycine diffusion extracellular to periplasm | L-cysteinylglycine [extracellular space] ⇌ L-cysteinylglycine [periplasm] | several | - | - | -
CGLYabcpp: L-cysteinylglycine transport via ABC system, periplasmatic | ATP [cytosol] + L-cysteinylglycine [periplasm] + H2O [cytosol] → ADP [cytosol] + L-cysteinylglycine [cytosol] + H+ [cytosol] + phosphate [cytosol] | several | - | - | -
CHLPHNCL_GLCtex: Chloramphenicol 3-Glucuronide diffusion extracellular to periplasm | Chloramphenicol 3-Glucuronide [extracellular space] ⇌ Chloramphenicol 3-Glucuronide [periplasm] | several | - | - | -
CHLPHNCL_GLCt2pp: Glucuronate transport in via proton symport Chloramphenicol 3-Glucuronide, periplasmatic | Chloramphenicol 3-Glucuronide [periplasm] + H+ [periplasm] → Chloramphenicol 3-Glucuronide [cytosol] + H+ [cytosol] | several | - | - | -
CHLPHNCLtepp: beta-glucuronidase reaction product export Chloramphenicol, periplasmatic | Chloramphenicol [cytosol] → Chloramphenicol [periplasm] | several | - | - | -
CHLPHNCLtex: Chloramphenicol diffusion extracellular to periplasm | Chloramphenicol [extracellular space] ⇌ Chloramphenicol [periplasm] | several | - | - | -
CHOLATEtex: Cholate diffusion extracellular to periplasm | Cholate [extracellular space] ⇌ Cholate [periplasm] | several | - | - | -
BIACt1pp: Bile acid transport, cholate, periplasmatic | Cholate [periplasm] + H+ [periplasm] ⇌ Cholate [cytosol] + H+ [cytosol] | several | - | - | -
CHOLtex: Choline diffusion extracellular to periplasm | Choline [extracellular space] ⇌ Choline [periplasm] | several | - | - | -
CHLt2rpp: choline transport via proton symport, reversible, periplasmatic | Choline [periplasm] + H+ [periplasm] ⇌ Choline [cytosol] + H+ [cytosol] | several | - | - | -
CITtex: Citrate diffusion extracellular to periplasm | Citrate [extracellular space] ⇌ Citrate [periplasm] | several | - | - | -
CITt7pp: Citrate transport via succinate antiport, periplasmatic | Citrate [periplasm] + Succinate [cytosol] ⇌ Citrate [cytosol] + Succinate [periplasm] | several | - | - | -
SUCCt2_2pp: succinate transport via proton symport (2 H), periplasmatic | 2 H+ [periplasm] + Succinate [periplasm] → 2 H+ [cytosol] + Succinate [cytosol] | several | - | - | -
SUCCtpp: Succinate transport via diffusion, periplasmatic | Succinate [cytosol] ⇌ Succinate [periplasm] | several | - | - | -
SUCCt2_3pp: Succintate transport via proton symport (3 H), periplasmatic | 3 H+ [periplasm] + Succinate [periplasm] → 3 H+ [cytosol] + Succinate [cytosol] | several | - | - | -
SUCCtex: Succinate diffusion extracellular to periplasm | Succinate [extracellular space] ⇌ Succinate [periplasm] | several | - | - | -
FEDCabcpp: iron (III) dicitrate transport via ABC system, periplasmatic | ATP [cytosol] + 2 Citrate [periplasm] + Fe3+ [periplasm] + H2O [cytosol] → ADP [cytosol] + 2 Citrate [cytosol] + Fe3+ [cytosol] + H+ [cytosol] + phosphate [cytosol] | several | - | - | -
CLCXB_C_GLCtex: Carboxycelecoxib Glucuronide diffusion extracellular to periplasm | Carboxycelecoxib Glucuronide [extracellular space] ⇌ Carboxycelecoxib Glucuronide [periplasm] | several | - | - | -
CLCXB_C_GLCt2pp: Glucuronate transport in via proton symport Carboxycelecoxib Glucuronide, periplasmatic | Carboxycelecoxib Glucuronide [periplasm] + H+ [periplasm] → Carboxycelecoxib Glucuronide [cytosol] + H+ [cytosol] | several | - | - | -
CLCXB_Ctepp: beta-glucuronidase reaction product export Carboxycelecoxib, periplasmatic | Carboxycelecoxib [cytosol] → Carboxycelecoxib [periplasm] | several | - | - | -
CLCXB_Ctex: Carboxycelecoxib diffusion extracellular to periplasm | Carboxycelecoxib [extracellular space] ⇌ Carboxycelecoxib [periplasm] | several | - | - | -
CLCXB_GLCtex: Celecoxib Glucuronide diffusion extracellular to periplasm | Celecoxib Glucuronide [extracellular space] ⇌ Celecoxib Glucuronide [periplasm] | several | - | - | -
CLCXB_GLCt2pp: Glucuronate transport in via proton symport Celecoxib Glucuronide, periplasmatic | Celecoxib Glucuronide [periplasm] + H+ [periplasm] → Celecoxib Glucuronide [cytosol] + H+ [cytosol] | several | - | - | -
CLCXBtepp: beta-glucuronidase reaction product export Celecoxib, periplasmatic | Celecoxib [cytosol] → Celecoxib [periplasm] | several | - | - | -
CLCXBtex: Celecoxib diffusion extracellular to periplasm | Celecoxib [extracellular space] ⇌ Celecoxib [periplasm] | several | - | - | -
CLOBI_Ctepp: beta-glucuronidase reaction product export Clopidogrel Carboxylic Acid, periplasmatic | Clopidogrel Carboxylic Acid [cytosol] → Clopidogrel Carboxylic Acid [periplasm] | several | - | - | -
CLOBI_Ctex: Clopidogrel Carboxylic Acid diffusion extracellular to periplasm | Clopidogrel Carboxylic Acid [extracellular space] ⇌ Clopidogrel Carboxylic Acid [periplasm] | several | - | - | -
CLOBI_GLCtex: Clopidogrel Acyl-Beta-D-Glucuronide diffusion extracellular to periplasm | Clopidogrel Acyl-Beta-D-Glucuronide [extracellular space] ⇌ Clopidogrel Acyl-Beta-D-Glucuronide [periplasm] | several | - | - | -
CLOBI_GLCt2pp: Glucuronate transport in via proton symport Clopidogrel Acyl-Beta-D-Glucuronide, periplasmatic | Clopidogrel Acyl-Beta-D-Glucuronide [periplasm] + H+ [periplasm] → Clopidogrel Acyl-Beta-D-Glucuronide [cytosol] + H+ [cytosol] | several | - | - | -
CLtex: Chloride diffusion extracellular to periplasm | Chloride [extracellular space] ⇌ Chloride [periplasm] | several | - | - | -
r2137pp: Major Facilitator(MFS) TCDB:2.A.1.14.6, periplasmatic | Chloride [periplasm] ⇌ Chloride [cytosol] | several | - | - | -
CO2tex: carbon dioxide diffusion extracellular to periplasm | CO2 [extracellular space] ⇌ CO2 [periplasm] | several | - | - | -
CO2tpp: CO2 Transporter via Diffusion, periplasmatic | CO2 [periplasm] ⇌ CO2 [cytosol] | several | - | - | -
COBALT2tex: Co2+ diffusion extracellular to periplasm | Co2+ [extracellular space] ⇌ Co2+ [periplasm] | several | - | - | -
COBALTt5pp: cobalt transport in/out via permease (no H+), periplasmatic | Co2+ [cytosol] ⇌ Co2+ [periplasm] | several | - | - | -
CRNtex: L-Carnitine diffusion extracellular to periplasm | L-Carnitine [extracellular space] ⇌ L-Carnitine [periplasm] | several | - | - | -
CRNt7pp: Carnitine/butyrobetaine antiporter, periplasmatic | L-Carnitine [periplasm] + gamma-butyrobetaine [cytosol] ⇌ L-Carnitine [cytosol] + gamma-butyrobetaine [periplasm] | several | - | - | -
GBBTNtex: gamma-butyrobetaine diffusion extracellular to periplasm | gamma-butyrobetaine [extracellular space] ⇌ gamma-butyrobetaine [periplasm] | several | - | - | -
CRVSM1tepp: beta-glucuronidase reaction product export cerivastatin-M1, periplasmatic | cerivastatin-M1 [cytosol] → cerivastatin-M1 [periplasm] | several | - | - | -
CRVSM1tex: cerivastatin-M1 diffusion extracellular to periplasm | cerivastatin-M1 [extracellular space] ⇌ cerivastatin-M1 [periplasm] | several | - | - | -
CRVSM23tepp: beta-glucuronidase reaction product export cerivastatin-M23, periplasmatic | cerivastatin-M23 [cytosol] → cerivastatin-M23 [periplasm] | several | - | - | -
CRVSM23tex: cerivastatin-M23 diffusion extracellular to periplasm | cerivastatin-M23 [extracellular space] ⇌ cerivastatin-M23 [periplasm] | several | - | - | -
CSNtex: cytosine diffusion extracellular to periplasm | cytosine [extracellular space] ⇌ cytosine [periplasm] | several | - | - | -
CSNt2pp: cytosine transport in via proton symport, periplasmatic | cytosine [periplasm] + H+ [periplasm] → cytosine [cytosol] + H+ [cytosol] | several | - | - | -
CTBTtex: crotonobetaine diffusion extracellular to periplasm | crotonobetaine [extracellular space] ⇌ crotonobetaine [periplasm] | several | - | - | -
CTBTtpp: Crotonobetaine transport, periplasmatic | crotonobetaine [cytosol] → crotonobetaine [periplasm] | several | - | - | -